Arginine and proline metabolism in Kingella kingae KK12
Subsystem of 1305786.3 (emmamglass/ProbioticsAndWomensHealth), a genome-scale metabolic model of Kingella kingae KK12. It holds 23 reactions and 23 genes.
The model file names no subsystems; reactions are grouped by the subsystem or pathway that their identifiers have in BiGG, VMH, KEGG or MetaCyc, so a group may be only a fragment of its pathway.
Gene identifiers with a prefix, such as nma:NMA1129, appear to be sequence matches in KEGG and can belong to other species.

reaction | equation | compartment | EC | gene rule | PMID
Creatinine iminohydrolase | Creatinine + H2O + H+ <=> N-Methylhydantoin + NH3 | cytosol | 3.5.4.1, 3.5.4.21 | nma:NMA1129 | -
L-erythro-4-Hydroxyglutamate:2-oxoglutarate aminotransferase | (2S,4R)-2-amino-4-hydroxypentanedioate + 2-Oxoglutarate <=> (2R)-2-hydroxy-4-oxopentanedioate + L-Glutamate | cytosol | 2.6.1.1, 2.6.1.23 | kki:KKKWG1_0453 | -
2-N-acetyl-L-ornithine:L-glutamate N-acetyltransferase | N-Acetylornithine + L-Glutamate <=> Ornithine + N-Acetyl-L-glutamate | cytosol | 2.3.1.35 | kki:KKKWG1_0010 | -
Carbamoyl-phosphate:L-ornithine carbamoyltransferase | Ornithine + Carbamoylphosphate => Citrulline + Phosphate + H+ | cytosol | 2.1.3.3 | kki:KKKWG1_0605 | -
Ornithine Decarboxylase | Ornithine + H+ => CO2 + Putrescine | cytosol | 4.1.1.17 | nsh:GXM_10276 | -
Acetyl-Coa:Putrescine N-Acetyltransferase | Acetyl-CoA + Putrescine => N-Acetylputrescine + CoA + H+ | cytosol | 2.3.1.57 | ean:Eab7_1525 | -
ACETYLGLUTKIN-RXN | ATP + N-Acetyl-L-glutamate <=> ADP + n-acetylglutamyl-phosphate | cytosol | 2.7.2.8 | kki:KKKWG1_0658 | -
N-Acetyl-G-Glutamyl-Phosphate Reductase, Irreversible, Mitochondrial | n-acetylglutamyl-phosphate + NADPH + H+ <=> 2-Acetamido-5-oxopentanoate + NADP + Phosphate | cytosol | 1.2.1.38 | kki:KKKWG1_1508 | -
2-N-acetyl-L-ornithine:2-oxoglutarate 5-aminotransferase | 2-Oxoglutarate + N-Acetylornithine <=> L-Glutamate + 2-Acetamido-5-oxopentanoate | cytosol | 2.6.1.11 | kki:KKKWG1_2052 | -
Amino-Acid N-Acetyltransferase | Acetyl-CoA + L-Glutamate => CoA + H+ + N-Acetyl-L-glutamate | cytosol | 2.3.1.1 | kki:KKKWG1_0010 or kki:KKKWG1_2008 | -
L-Glutamate 5-semialdehyde:NAD+ oxidoreductase | H2O + NAD + L-Glutamate5-semialdehyde <=> NADH + L-Glutamate + 2 H+ | cytosol | 1.2.1.88, 1.5.1.12 | kki:KKKWG1_1348 | -
ATP-L-glutamate 5-phosphotransferase | ATP + L-Glutamate <=> ADP + L-Glutamyl 5-phosphate | cytosol | 2.7.2.11 | kki:KKKWG1_0541 | -
Glutamate-5-Semialdehyde Dehydrogenase, Glyoxysome | L-Glutamyl 5-phosphate + NADPH + H+ => L-Glutamate5-semialdehyde + NADP + Phosphate | cytosol | 1.2.1.41 | mboi:DQF64_00645 or kki:KKKWG1_1310 | -
1-pyrroline-5-carboxylate reductase | L-Proline + NADP <=> 1-Pyrroline-5-carboxylate + NADPH + 2 H+ | cytosol | 1.5.1.2 | kki:KKKWG1_1172 or aka:TKWG_11425 | -
1-pyrroline-5-carboxylate reductase | NAD + L-Proline <=> NADH + 2 H+ + 1-Pyrroline-5-carboxylate | cytosol | 1.5.1.2 | kki:KKKWG1_1172 or aka:TKWG_11425 | -
HPROa | trans-4-Hydroxy-L-proline + NAD <=> 3-Hydroxy-L-1-pyrroline-5-carboxylate + NADH + 2 H+ | cytosol | 1.5.1.2 | kki:KKKWG1_1172 or aka:TKWG_11425 | -
L-hydroxyproline dehydrogenase (NADP) | NADP + trans-4-Hydroxy-L-proline <=> NADPH + 2 H+ + 3-Hydroxy-L-1-pyrroline-5-carboxylate | cytosol | 1.5.1.2 | kki:KKKWG1_1172 or aka:TKWG_11425 | -
4-Guanidinobutanamide amidohydrolase | 4-Guanidinobutanamide + H2O => 4-Guanidinobutanoate + NH3 | cytosol | 3.5.1.4 | vei:Veis_0353 or lagg:B0E33_10030 | -
Urea-1-carboxylate amidohydrolase | Allophanate + H2O + 3 H+ => 2 CO2 + 2 NH3 | cytosol | 3.5.1.54 | ndp:E2C04_14660 or acb:A1S_1269 | -
L-erythro-4-Hydroxyglutamate:NAD+ oxidoreductase | 4-Hydroxy-L-glutamate + NADH + 2 H+ <=> L-4-Hydroxyglutamatesemialdehyde + H2O + NAD | cytosol | 1.5.1.12, 1.5.99.8 | kki:KKKWG1_1348 | -
Spermidine Dehydrogenase | H2O + O2 + Spermidine => 4-Aminobutanal + 1,3-Propanediamine + H2O2 | cytosol | 1.5.3.14, 1.5.99.6 | kki:KKKWG1_1549 | -
ARGDC | L-Arginine + H+ <=> CO2 + Agmatine | cytosol | 4.1.1.19 | kki:KKKWG1_0632 | -
Agmatinase | Agmatine + H2O => Urea + Putrescine | cytosol | 3.5.3.11 | kki:KKKWG1_0633 | -